Bile acid biosynthesis in Homo sapiens (part 2 of 2)
Subsystem of blankName (saracardoso/Metabolic_Models), a genome-scale metabolic model of Homo sapiens. It holds 230 reactions and 97 genes.

118. RE1807M (MAR02891), EC 1.14.13.67
   3alpha,7alpha-dihydroxy-5beta-cholestan-26-al + H2O + NADP+ => 3alpha,7alpha-dihydroxy-5beta-cholestanate + 2 H+ + NADPH  (mitochondria)
   Genes: CYP27A1
   Evidence: PMID 9660774 Closed in the default model.

119. 5-Beta-Cytochrome P450, Family 27, Subfamily A, Polypeptide 1 (MAR01567), EC 1.14.13.15
   5beta-cholestane-3alpha,7alpha,26-triol + H+ + NADPH + O2 => 3alpha,7alpha-dihydroxy-5beta-cholestan-26-al + 2 H2O + NADP+  (mitochondria)
   Genes: CYP27A1 Closed in the default model.

120. RE1804M (MAR02885), EC 1.5.3.11
   5beta-cholestane-3alpha,7alpha,26-triol + NAD+ => 3alpha,7alpha-dihydroxy-5beta-cholestan-26-al + H+ + NADH  (mitochondria)
   Genes: CYP27A1
   Evidence: PMID 9660774 Closed in the default model.

121. MAR01687, EC 1.14.15.15
   5beta-cholestane-3alpha,7alpha-diol + H+ + NADPH + O2 => 5beta-cholestane-3alpha,7alpha,27-triol + H2O + NADP+  (mitochondria)
   Genes: CYP27A1
   Evidence: PMID 11454857 Closed in the default model.

122. MAR01689, EC 1.14.15.15
   5beta-cholestane-3alpha,7alpha,27-triol + NAD+ => 3alpha,7alpha-dihydroxy-5beta-cholestan-27-al + H+ + NADH  (mitochondria)
   Genes: CYP27A1
   Evidence: PMID 9660774 Closed in the default model.

123. MAR01691, EC 1.14.13.15
   3alpha,7alpha-dihydroxy-5beta-cholestan-27-al + H2O + NADP+ => 3alpha,7alpha-dihydroxy-5beta-cholestanate + 2 H+ + NADPH  (mitochondria)
   Genes: CYP27A1
   Evidence: PMID 9660774 Closed in the default model.

124. MAR01699, EC 6.2.1.28, 6.2.1.7
   3alpha,7alpha-dihydroxy-5beta-cholestanate + ATP + CoA => 25(R)DHCA-CoA + AMP + PPi  (endoplasmic reticulum)
   Genes: SLC27A5 or SLC27A2
   Evidence: PMID 10198260, 12543708, 3183523 Closed in the default model.

125. MAR01700, EC 6.2.1.28, 6.2.1.7
   3alpha,7alpha-dihydroxy-5beta-cholestanate + ATP + CoA => 25(R)DHCA-CoA + AMP + PPi  (peroxisome)
   Genes: SLC27A5 or SLC27A2
   Evidence: PMID 10198260, 12543708, 3183523

126. MAR01703, EC 5.1.99.4
   25(R)DHCA-CoA => 25(S)DHCA-CoA  (peroxisome)
   Genes: AMACR
   Evidence: PMID 7649182, 11060344, 10655068 Closed in the default model.

127. MAR01704, EC 1.17.99.3
   25(S)DHCA-CoA + O2 => 3alpha,7alpha-dihydroxy-5beta-cholest-24-enoyl-CoA + H2O2  (peroxisome)
   Genes: ACOX2
   Evidence: PMID 8943006, 8387517 Closed in the default model.

128. MAR01706, EC 4.2.1.107
   3alpha,7alpha-dihydroxy-5beta-cholest-24-enoyl-CoA + H2O => (24R,25R)3alpha,7alpha,24-trihydroxy-5beta-cholestanoyl-CoA  (peroxisome)
   Genes: ACAA1 and EHHADH and HSD17B4
   Evidence: PMID 8902629

129. MAR01708, EC 4.2.1.107
   (24R,25R)3alpha,7alpha,24-trihydroxy-5beta-cholestanoyl-CoA + NAD+ => 3alpha,7alpha-dihydroxy-24-oxo-5beta-cholestanoyl coa + H+ + NADH  (peroxisome)
   Genes: ACAA1 and EHHADH and HSD17B4
   Evidence: PMID 8902629

130. MAR01710, EC 2.3.1.176, 2.3.1.154
   3alpha,7alpha-dihydroxy-24-oxo-5beta-cholestanoyl coa + CoA => chenodeoxycholoyl-CoA + propanoyl-CoA  (peroxisome)
   Genes: ACAA1 or SCP2 or MYO5B
   Evidence: PMID 1703300, 10706581

131. MAR01720, EC 2.3.1.65
   chenodeoxycholoyl-CoA + taurine => CoA + taurochenodeoxycholate  (peroxisome)
   Genes: BAAT
   Evidence: PMID 12810727, 6884990 Closed in the default model.

132. Bile Acid Coenzyme A: Amino Acid N-Acyltransferase (MAR00085), EC 2.3.1.65
   chenodeoxycholoyl-CoA + glycine => CoA + glycochenodeoxycholate  (peroxisome)
   Genes: BAAT Closed in the default model.

133. Hydroxysteroid (17-Beta) Dehydrogenase 4 (MAR01456)
   (24R,25R)3alpha,7alpha,24-trihydroxy-5beta-cholestanoyl-CoA + 2 H+ + 2 NADPH + O2 => 3alpha,7alpha-dihydroxy-5beta-cholest-24-enoyl-CoA + 3 H2O + 2 NADP+  (peroxisome)
   Genes: HSD17B4 Closed in the default model.

134. Acyl-Coenzyme A Oxidase 2, Branched Chain (MAR00059), EC 1.3.3.6
   3alpha,7alpha-dihydroxy-5beta-cholest-24-enoyl-CoA + FADH2 + 0.5 O2 => (24R,25R)3alpha,7alpha,24-trihydroxy-5beta-cholestanoyl-CoA + FAD  (peroxisome)
   Genes: ACOX2
   Evidence: PMID 11181649 Closed in the default model.

135. Peroxisomal Thiolase 2 (MAR01711), EC 2.7.7.4
   7 3alpha,7alpha-dihydroxy-5beta-cholest-24-enoyl-CoA + 3 CO2 + 8 CoA + 2 H2O => 8 propanoyl-CoA + 7 Chenodeoxyglycocholoyl Coenzyme A  (peroxisome)
   Genes: SCP2
   Evidence: PMID 1703300

136. Bile Acid Coenzyme A: Amino Acid N-Acyltransferase (MAR00084), EC 2.3.1.65
   glycine + Chenodeoxyglycocholoyl Coenzyme A => CoA + glycochenodeoxycholate  (peroxisome)
   Genes: BAAT

137. Alpha-Methylacyl Coenzyme A Racemase (Reductase) (MAR00069), EC 5.1.99.4
   25(R)DHCA-CoA + 0.5 O2 => 3alpha,7alpha-dihydroxy-5beta-cholest-24-enoyl-CoA + H2O  (peroxisome)
   Genes: AMACR

138. Propionyl Coenzyme A C2-Trimethyltridecanoyltransferase (MAR02953), EC 2.3.1.154
   25(R)DHCA-CoA + CoA + O2 => chenodeoxycholoyl-CoA + H2O + propanoyl-CoA  (peroxisome)
   Genes: SCP2
   Evidence: PMID 10706581

139. MAR01727, EC 6.2.1.7
   AMP + chenodeoxycholoyl-CoA + PPi <=> ATP + chenodiol + CoA  (endoplasmic reticulum)
   Genes: SLC27A5 or SLC27A2
   Evidence: PMID 10749848, 10884298, 15026425, 438652, 6173037

140. MAR01735, EC 1.14.13.98
   cholesterol + H+ + NADPH + O2 => 24-hydroxycholesterol + H2O + NADP+  (cytosol)
   Genes: CYP46A1
   Evidence: PMID 14640697, 10377398

141. MAR01737, EC 1.14.13.99
   24-hydroxycholesterol + H+ + NADPH + O2 => cholest-5-ene-3beta,7alpha,24(S)-triol + H2O + NADP+  (cytosol)
   Genes: CYP39A1
   Evidence: PMID 10748047 Closed in the default model.

142. MAR01738, EC 1.1.1.181
   cholest-5-ene-3beta,7alpha,24(S)-triol + NAD+ => 4-cholesten-7alpha,24(S)-diol-3-one + H+ + NADH  (cytosol)
   Genes: HSD3B7
   Evidence: PMID 12679481, 11067870 Closed in the default model.

143. MAR01739, EC 1.14.13.95
   4-cholesten-7alpha,24(S)-diol-3-one + H+ + NADPH + O2 => 4-cholesten-7alpha,12alpha,24(S)-triol-3-one + H2O + NADP+  (cytosol)
   Genes: CYP8B1
   Evidence: PMID 10051404 Closed in the default model.

144. MAR01740, EC 1.3.1.3
   4-cholesten-7alpha,12alpha,24(S)-triol-3-one + H+ + NADPH => 5beta-cholestan-7alpha,12alpha,24(S)-triol-3-one + NADP+  (cytosol)
   Genes: AKR1D1
   Evidence: PMID 7508385 Closed in the default model.

145. MAR01742, EC 1.1.1.50
   5beta-cholestan-7alpha,12alpha,24(S)-triol-3-one + H+ + NADPH => 5beta-cholestan-3alpha,7alpha,12alpha,24(S)-tetrol + NADP+  (cytosol)
   Genes: AKR1C4
   Evidence: PMID 11158055 Closed in the default model.

146. MAR01741, EC 1.3.1.3
   4-cholesten-7alpha,24(S)-diol-3-one + H+ + NADPH => 5beta-cholestan-7alpha,24(S)-diol-3-one + NADP+  (cytosol)
   Genes: AKR1D1
   Evidence: PMID 7508385 Closed in the default model.

147. MAR01743, EC 1.1.1.50
   5beta-cholestan-7alpha,24(S)-diol-3-one + H+ + NADPH => 5beta-cholestan-3alpha,7alpha,24(S)-triol + NADP+  (cytosol)
   Genes: AKR1C4
   Evidence: PMID 11158055 Closed in the default model.

148. MAR01746, EC 1.14.13.15
   5beta-cholestan-3alpha,7alpha,12alpha,24(S)-tetrol + H+ + NADPH + O2 => 5beta-cholestan-3alpha,7alpha,12alpha,24(S),27-pentol + H2O + NADP+  (mitochondria)
   Genes: CYP27A1
   Evidence: PMID 1708392, 2019602, 9660774 Closed in the default model.

149. MAR01748, EC 1.14.13.15
   5beta-cholestan-3alpha,7alpha,12alpha,24(S),27-pentol + H+ + NADPH + O2 => 3alpha,7alpha,12alpha,24(S)-tetrahydroxy-5beta-cholestan-27-al + 2 H2O + NADP+  (mitochondria)
   Genes: CYP27A1
   Evidence: PMID 1708392, 9660774 Closed in the default model.

150. MAR01750, EC 1.14.13.15
   3alpha,7alpha,12alpha,24(S)-tetrahydroxy-5beta-cholestan-27-al + NADPH + O2 => H2O + NADP+ + tetraHCA  (mitochondria)
   Genes: CYP27A1
   Evidence: PMID 1708392, 9660774 Closed in the default model.

151. MAR01747, EC 1.14.13.15
   5beta-cholestan-3alpha,7alpha,24(S)-triol + H+ + NADPH + O2 => 5beta-cholestan-3alpha,7alpha,24(S),27-tetrol + H2O + NADP+  (mitochondria)
   Genes: CYP27A1
   Evidence: PMID 1708392, 2019602, 9660774 Closed in the default model.

152. MAR01749, EC 1.14.13.15
   5beta-cholestan-3alpha,7alpha,24(S),27-tetrol + H+ + NADPH + O2 => 3alpha,7alpha,24(S)-trihydroxy-5beta-cholestan-27-al + 2 H2O + NADP+  (mitochondria)
   Genes: CYP27A1
   Evidence: PMID 1708392, 9660774 Closed in the default model.

153. MAR01751, EC 1.14.13.15
   3alpha,7alpha,24(S)-trihydroxy-5beta-cholestan-27-al + NADPH + O2 => 3,7,24THCA + H2O + NADP+  (mitochondria)
   Genes: CYP27A1
   Evidence: PMID 1708392, 9660774 Closed in the default model.

154. MAR01754, EC 6.2.1.7
   ATP + CoA + tetraHCA => 25(R)TetraHCA-CoA + AMP + PPi  (cytosol)
   Genes: SLC27A5 or SLC27A2
   Evidence: PMID 10479480, 10749848, 11980911 Closed in the default model.

155. MAR01756, EC 6.2.1.7
   3,7,24THCA + ATP + CoA => 3,7,24THCA-CoA + AMP + PPi  (cytosol)
   Genes: SLC27A5 or SLC27A2
   Evidence: PMID 10479480, 10749848, 11980911 Closed in the default model.

156. MAR01760, EC 5.1.99.4
   25(R)TetraHCA-CoA => (24R,25R)3alpha,7alpha,12alpha,24-tetrahydroxy-5beta-cholestanoyl-CoA  (peroxisome)
   Genes: AMACR
   Evidence: PMID 7649182, 11060344, 10655068 Closed in the default model.

157. MAR01761, EC 5.1.99.4
   3,7,24THCA-CoA => (24R,25R)3alpha,7alpha,24-trihydroxy-5beta-cholestanoyl-CoA  (peroxisome)
   Genes: AMACR
   Evidence: PMID 7649182, 11060344, 10655068 Closed in the default model.

158. MAR01762, EC 1.14.13.15
   cholesterol + H+ + NADPH + O2 => 27-hydroxycholesterol + H2O + NADP+  (mitochondria)
   Genes: CYP27A1
   Evidence: PMID 1708392 Closed in the default model.

159. MAR01765, EC 1.14.13.100
   27-hydroxycholesterol + H+ + NADPH + O2 => cholest-5-ene-3beta,7alpha,27-triol + H2O + NADP+  (cytosol)
   Genes: CYP7B1
   Evidence: PMID 10588945 Closed in the default model.

160. MAR01766, EC 1.1.1.181
   cholest-5-ene-3beta,7alpha,27-triol + NAD+ => 4-cholesten-7alpha,27-diol-3-one + H+ + NADH  (cytosol)
   Genes: HSD3B7
   Evidence: PMID 12679481, 11067870 Closed in the default model.

161. MAR01767, EC 1.14.13.95
   4-cholesten-7alpha,27-diol-3-one + H+ + NADPH + O2 => 4-cholesten-7alpha,12alpha,27-triol-3-one + H2O + NADP+  (cytosol)
   Genes: CYP8B1
   Evidence: PMID 10051404 Closed in the default model.

162. MAR01768, EC 1.3.1.3
   4-cholesten-7alpha,12alpha,27-triol-3-one + H+ + NADPH => 5beta-cholestan-7alpha,12alpha,27-triol-3-one + NADP+  (cytosol)
   Genes: AKR1D1
   Evidence: PMID 7508385 Closed in the default model.

163. MAR01770, EC 1.1.1.50
   5beta-cholestan-7alpha,12alpha,27-triol-3-one + H+ + NADPH => 5beta-cholestane-3alpha,7alpha,12alpha,26-tetrol + NADP+  (cytosol)
   Genes: AKR1C4
   Evidence: PMID 11158055 Closed in the default model.

164. MAR01769, EC 1.3.1.3
   4-cholesten-7alpha,27-diol-3-one + H+ + NADPH => 5beta-cholestan-7alpha,27-diol-3-one + NADP+  (cytosol)
   Genes: AKR1D1
   Evidence: PMID 7508385 Closed in the default model.

165. MAR01771, EC 1.1.1.50
   5beta-cholestan-7alpha,27-diol-3-one + H+ + NADPH => 5beta-cholestane-3alpha,7alpha,26-triol + NADP+  (cytosol)
   Genes: AKR1C4
   Evidence: PMID 11158055 Closed in the default model.

166. MAR01776, EC 1.14.99.38
   cholesterol + H+ + NADPH + O2 => 25-hydroxycholesterol + H2O + NADP+  (endoplasmic reticulum)
   Genes: CH25H
   Evidence: PMID 9852097

167. MAR01777, EC 1.14.13.100
   25-hydroxycholesterol + H+ + NADPH + O2 => cholest-5-ene-3beta,7alpha,25-triol + H2O + NADP+  (endoplasmic reticulum)
   Genes: CYP7B1
   Evidence: PMID 10588945 Closed in the default model.

168. Cholest-5-Ene-3Beta, 7Alpha-Diol:NAD+ 3-Oxidoreductase Bile Acid Biosynthesis (MAR02184), EC 1.1.1.181
   25-hydroxycholesterol + NADP+ => 7alpha-hydroxycholest-4-en-3-one + H+ + NADPH  (endoplasmic reticulum)
   Genes: HSD3B7
   Evidence: PMID 12679481 Closed in the default model.

169. MAR01781, EC 1.14.99.38
   cholesterol + H+ + NADPH + O2 => 20-hydroxycholesterol + H2O + NADP+  (endoplasmic reticulum)
   Genes: CH25H
   Evidence: PMID 9852097 Closed in the default model.

170. MAR01783, EC 1.1.1.145, 5.3.3.1
   20-hydroxycholesterol + NAD+ => 7alpha-hydroxycholest-4-en-3-one + H+ + NADH  (endoplasmic reticulum)
   Genes: HSD3B1 or HSD3B2
   Evidence: PMID 11067870, 11454857, 10599696, 1401999 Closed in the default model.

171. MAR01784, EC 1.14.99.38
   cholesterol + H+ + NADPH + O2 => 26-hydroxycholesterol + H2O + NADP+  (mitochondria)
   Genes: CH25H
   Evidence: PMID 9852097 Closed in the default model.

172. RE2814M (MAR03259), EC 3.5.1.14
   26-hydroxycholesterol + NAD+ => H+ + NADH + 7alpha-hydroxycholest-4-en-3-one  (mitochondria) Closed in the default model.

173. MAR01785, EC 1.14.99.38
   cholesterol + H+ + NADPH + O2 => 26-hydroxycholesterol + H2O + NADP+  (endoplasmic reticulum)
   Genes: CH25H
   Evidence: PMID 9852097 Closed in the default model.

174. MAR01787
   26-hydroxycholesterol + NAD+ => 7alpha-hydroxycholest-4-en-3-one + H+ + NADH  (endoplasmic reticulum) Closed in the default model.

175. Oxysterol 7Alpha-Hydroxylase (MAR01574)
   26-hydroxycholesterol + H+ + NADPH + O2 => H2O + NADP+ + cholest-5-ene-3beta,7alpha,27-triol  (endoplasmic reticulum)
   Genes: CYP7B1 Closed in the default model.

176. MAR01786, EC 1.14.99.38
   cholesterol + H+ + NADPH + O2 => 26-hydroxycholesterol + H2O + NADP+  (cytosol)
   Genes: CH25H
   Evidence: PMID 9852097

177. MAR01797, EC 1.14.13.-
   26-hydroxycholesterol + H+ + NADPH + O2 => cholest-5-ene-3beta,7alpha,27-triol + H2O + NADP+  (cytosol)
   Genes: CYP2E1 or CYP27A1
   Evidence: PMID 11181760, 11067870, 11454857 Closed in the default model.

178. MAR01802, EC 1.14.13.-
   5beta-cholestan-3alpha,7alpha,12alpha-triol + H+ + NADPH + O2 => 5beta-cholestane-3alpha,7alpha,12alpha,27-tetraol + H2O + NADP+  (mitochondria)
   Genes: CYP2E1 or CYP27A1
   Evidence: PMID 9660774, 9660774, 9210654 Closed in the default model.

179. MAR01810, EC 1.14.13.67
   5beta-cholestan-3alpha,7alpha,12alpha-triol + H+ + NADPH + O2 => 5beta-cholestane-3alpha,7alpha,12alpha,25-tetrol + H2O + NADP+  (endoplasmic reticulum)
   Genes: CYP3A4
   Evidence: PMID 11454857, 9931427, 10706592 Closed in the default model.

180. MAR01811, EC 1.14.13.15
   5beta-cholestane-3alpha,7alpha,12alpha,25-tetrol + H+ + NADPH + O2 => 5beta-cholestane-3alpha,7alpha,12alpha,24s,25-pentol + H2O + NADP+  (endoplasmic reticulum)
   Genes: CYP27A1
   Evidence: PMID 11454857 Closed in the default model.

181. MAR01813, EC 1.1.1.-
   3alpha,7alpha,12alpha,25-tetrahydroxy-5beta-cholestane-24-one + H+ + NADPH => 5beta-cholestane-3alpha,7alpha,12alpha,24s,25-pentol + NADP+  (endoplasmic reticulum)
   Genes: HSD17B14 or HSD3B7 or DHRS2 or HTATIP2 or RDH10 or MDH1B or RDH12 or CBR4 or CTBP1 or RDH13 or BDH2 or HSD11B1L or SDR9C7 or SDR16C5 or HSD11B2 or SDR42E2 or SDR42E1 or WWOX or AKR1C1 or ADH5 or AKR1B10 or HSD17B11 or AKR1C4 or HSD17B8 or AKR1B15 or RDH14
   Evidence: PMID 9931427, 10706592 Closed in the default model.

182. MAR01831, EC 1.14.13.17
   cholate + H2O + NADP+ => 3alpha,12alpha-dihydroxy-5beta-cholanate + H+ + NADPH + O2  (endoplasmic reticulum)
   Genes: CYP7A1
   Evidence: PMID 12393855, 11344576 Closed in the default model.

183. MAR01833, EC 6.2.1.7
   3alpha,12alpha-dihydroxy-5beta-cholanate + ATP + CoA => AMP + deoxycholoyl-CoA + PPi  (endoplasmic reticulum)
   Genes: SLC27A5 or SLC27A2
   Evidence: PMID 6639941 Closed in the default model.

184. UDP-Glucuronosyltransferase (UGT) ER (deoxycholic acid) (MAR12188), EC 2.4.1.17
   3alpha,12alpha-dihydroxy-5beta-cholanate + UDP-glucuronate => UDP + Deoxycholic acid-24glucuronide, CDA-24G  (endoplasmic reticulum)
   Genes: UGT2B7 or UGT2A1
   Evidence: PMID 23756265, 21995321 Closed in the default model.

185. UDP-Glucuronosyltransferase (UGT) ER (deoxycholic acid) (MAR12192), EC 2.4.1.17
   3alpha,12alpha-dihydroxy-5beta-cholanate + UDP-glucuronate => UDP + Deoxycholic acid-3glucuronide, CDA-3G  (endoplasmic reticulum)
   Genes: UGT2B7 or UGT2A1
   Evidence: PMID 23756265, 21995321 Closed in the default model.

186. MAR01840, EC 1.14.13.95
   H+ + lithocholate + NADPH + O2 => 3alpha,12alpha-dihydroxy-5beta-cholanate + H2O + NADP+  (endoplasmic reticulum)
   Genes: CYP8B1
   Evidence: PMID 11980911 Closed in the default model.

187. MAR01842, EC 6.2.1.-, 2.3.1.65
   AMP + H+ + PPi + taurolithocholate => ATP + lithocholate + taurine  (peroxisome)
   Genes: BAAT
   Evidence: PMID 11980911, 11980911 Closed in the default model.

188. MAR01846, EC 2.8.2.14
   glycolithocholate + PAPS => H+ + PAP + sulfoglycolithocholate  (cytosol)
   Genes: SULT2A1

189. MAR03908, EC 1.13.11.20
   cysteine + O2 => 3-sulfinoalanine + 2 H+  (cytosol)
   Genes: CDO1
   Evidence: PMID 7524679

190. MAR03910, EC 4.1.1.15, 4.1.1.29
   3-sulfinoalanine + 2 H+ => CO2 + hypotaurine  (cytosol)
   Genes: GAD1 or GAD2 or CSAD
   Evidence: PMID 1516767, 6128735, 6956856 Closed in the default model.

191. MAR08063
   2 3-sulfinoalanine + 2 H+ + O2 => 2 L-cysteate  (cytosol) Closed in the default model.

192. MAR08065, EC 4.1.1.15, 4.1.1.29
   H+ + L-cysteate => CO2 + taurine  (cytosol)
   Genes: GAD1 or GAD2 or CSAD Closed in the default model.

193. MAR04679, EC 1.13.11.19
   cysteamine + O2 => H+ + hypotaurine  (cytosol)
   Genes: ADO
   Evidence: PMID 17153586, 17581819, 3657558

194. MAR08064
   2 3-sulfinoalanine + 2 H+ + O2 => 2 L-cysteate  (mitochondria)

195. Cytochrome P450, Family 46, Subfamily A, Polypeptide 1 (MAR01571)
   cholesterol + H+ + NADPH + O2 => H2O + NADP+ + 24-hydroxycholesterol  (endoplasmic reticulum)
   Genes: CYP46A1 Closed in the default model.

196. Oxysterol 7-Alpha-Hydroxylase (MAR01569), EC 1.14.13.15
   H+ + NADPH + O2 + 24-hydroxycholesterol => H2O + NADP+ + cholest-5-ene-3beta,7alpha,24(S)-triol  (endoplasmic reticulum)
   Genes: CYP39A1 Closed in the default model.

197. Steroid Delta-Isomerase (MAR02881), EC 5.3.3.1
   NAD+ + 20-hydroxycholesterol => H+ + NADH + 7alpha-hydroxycholest-4-en-3-one  (mitochondria)
   Genes: HSD3B1 or HSD3B2
   Evidence: PMID 10599696, 11067870, 11454857, 1401999 Closed in the default model.

198. 3Alpha-Hydroxysteroid 3-Dehydrogenase (Si-Specific) (MAR02895), EC 1.1.1.50
   5beta-cholestane-3alpha,7alpha-diol + 2 NADP+ => 2 H+ + 2 NADPH + 7alpha-hydroxycholest-4-en-3-one  (mitochondria)
   Evidence: PMID 11454857 Closed in the default model.

199. Formation of 7-Ketolithocholate (MAR10448)
   H+ + NADPH + O2 + Chenodeoxycholate => 2 H2O + NADP+ + 7-Ketolithocholate  (cytosol)
   Evidence: PMID 11344576, 6631218

200. Formation of Ursodeoxycholate (MAR10449)
   H+ + NADPH + 7-Ketolithocholate => NADP+ + ursodeoxycholate  (cytosol)
   Evidence: PMID 11344576, 6631218

201. Formation of Ursodeoxycholyl Coa (MAR10450)
   ATP + CoA + ursodeoxycholate => AMP + PPi + Ursodeoxycholyl Coenzyme A  (cytosol)
   Evidence: PMID 11344576, 6631218 Closed in the default model.

202. Ursodeoxycholic acid sulfotransferase (MAR12305), EC 2.8.2.14
   PAPS + ursodeoxycholate => H+ + PAP + Ursodeoxycholic acid 3-sulfate  (cytosol)
   Genes: SULT2A1
   Evidence: PMID 16949895, 19131563, 25210150

203. MAR10128
   ATP + CoA + ursodeoxycholate => AMP + PPi + ursodeoxycholoyl-CoA  (cytosol)

204. MAR10129
   H2O + ursodeoxycholoyl-CoA => CoA + H+ + ursodeoxycholate  (cytosol) Closed in the default model.

205. 3-dehydro-chenodehydroxycholic acid formation (MAR12146), EC 1.14.13.97
   H+ + NADPH + O2 + Chenodeoxycholate => 2 H2O + NADP+ + 3-Dehydrochenodeoxychollyc acid; 7oxo-3alpha-hydroxy-5beta-cholan-24-oic acid  (cytosol)
   Genes: CYP3A4
   Evidence: PMID 15708356, 17263554 Closed in the default model.

206. UDP-Glucuronosyltransferase (UGT) (cholic acid) (MAR12168), EC 2.4.1.17
   cholate + UDP-glucuronate => UDP + Cholic acid-24glucuronide, CA-24G  (endoplasmic reticulum)
   Genes: UGT2A1
   Evidence: PMID 10529008, 8244999, 21995321, 23756265 Closed in the default model.

207. UDP-Glucuronosyltransferase (UGT) cytosolic (chenodeoxycholic acid) (MAR12174), EC 2.4.1.17
   UDP-glucuronate + Chenodeoxycholate => UDP + Chenodeoxycholic acid-24glucuronide, CDCA-24G  (cytosol)
   Genes: UGT2A3 or UGT2A1 or UGT1A3
   Evidence: PMID 17058234, 23756265, 25210150 Closed in the default model.

208. UDP-Glucuronosyltransferase (UGT) (chenodeoxycholic acid) (MAR12175), EC 2.4.1.17
   UDP-glucuronate + Chenodeoxycholate => UDP + Chenodeoxycholic acid-24glucuronide, CDCA-24G  (endoplasmic reticulum)
   Genes: UGT2A3 or UGT2A1 or UGT1A3
   Evidence: PMID 17058234, 23756265, 25210150 Closed in the default model.

209. UDP-Glucuronosyltransferase (UGT) cytosolic (chenodeoxycholic acid) (MAR12178), EC 2.4.1.17
   UDP-glucuronate + Chenodeoxycholate => UDP + Chenodeoxycholic acid-3glucuronide, CDCA-3G  (cytosol)
   Genes: UGT2A3 or UGT2B7 or UGT2A1
   Evidence: PMID 17058234, 23756265, 25210150, 16749861, 10529008 Closed in the default model.

210. UDP-Glucuronosyltransferase (UGT) ER (chenodeoxycholic acid) (MAR12179), EC 2.4.1.17
   UDP-glucuronate + Chenodeoxycholate => UDP + Chenodeoxycholic acid-3glucuronide, CDCA-3G  (endoplasmic reticulum)
   Genes: UGT2A3 or UGT2B7 or UGT2A1
   Evidence: PMID 17058234, 23756265, 25210150, 16749861, 10529008 Closed in the default model.

211. Chenodeoxycholic acid 6alpha-hydroxylase (MAR12183), EC 1.14.13.97
   H+ + NADPH + O2 + Chenodeoxycholate => H2O + NADP+ + Hyocholic acid; gamma-Muricholate  (cytosol)
   Genes: CYP3A4
   Evidence: PMID 10216279, 17263554 Closed in the default model.

212. UDP-Glucuronosyltransferase (UGT) cytosolic (hyocholic acid) (MAR12246), EC 2.4.1.17
   UDP-glucuronate + Hyocholic acid; gamma-Muricholate => UDP + Hyocholic acid-24glucuronide, HCA-24G  (cytosol)
   Genes: UGT2A3 or UGT2B7 or UGT2A1
   Evidence: PMID 10529008, 8244999, 21995321, 23756265 Closed in the default model.

213. UDP-Glucuronosyltransferase (UGT) cytosolic (hyocholic acid) (MAR12250), EC 2.4.1.17
   UDP-glucuronate + Hyocholic acid; gamma-Muricholate => UDP + Hyocholic acid-6glucuronide, HCA-6G  (cytosol)
   Genes: UGT2B4 or UGT2B7
   Evidence: PMID 10529008, 8244999, 23756265 Closed in the default model.

214. UDP-Glucuronosyltransferase (UGT) (hyocholic acid) (MAR12247), EC 2.4.1.17
   UDP-glucuronate + Hyocholic acid; gamma-Muricholate => UDP + Hyocholic acid-24glucuronide, HCA-24G  (endoplasmic reticulum)
   Genes: UGT2A3 or UGT2B7 or UGT2A1
   Evidence: PMID 10529008, 8244999, 21995321, 23756265 Closed in the default model.

215. UDP-Glucuronosyltransferase (UGT) ER (hyocholic acid) (MAR12251), EC 2.4.1.17
   UDP-glucuronate + Hyocholic acid; gamma-Muricholate => UDP + Hyocholic acid-6glucuronide, HCA-6G  (endoplasmic reticulum)
   Genes: UGT2B4 or UGT2B7
   Evidence: PMID 10529008, 8244999, 23756265 Closed in the default model.

216. UDP-Glucuronosyltransferase (UGT) (hyodeoxycholic acid) (MAR12255), EC 2.4.1.17
   UDP-glucuronate + hyodeoxycholate => H+ + UDP + Hyodeoxycholic acid-24glucuronide, HDCA-24G  (endoplasmic reticulum)
   Genes: UGT2A3 or UGT2A1 or UGT1A3
   Evidence: PMID 10529008, 8244999, 21995321, 23756265 Closed in the default model.

217. UDP-Glucuronosyltransferase (UGT) ER (hyodeoxycholic acid) (MAR12259), EC 2.4.1.17
   UDP-glucuronate + hyodeoxycholate => H+ + UDP + Hyodeoxycholic acid-6glucuronide, HDCA-6G  (endoplasmic reticulum)
   Genes: UGT2A3 or UGT2B4 or UGT2B7 or UGT2A1
   Evidence: PMID 10529008, 8244999, 23756265 Closed in the default model.

218. UDP-Glucuronosyltransferase (UGT) ER (lithocholic acid) (MAR12273), EC 2.4.1.17
   lithocholate + UDP-glucuronate => UDP + Lithocholic acid-24glucuronide, CDCA-24G  (endoplasmic reticulum)
   Genes: UGT2A3 or UGT2B7 or UGT2A1 or UGT1A3
   Evidence: PMID 17058234, 23756265, 25210150 Closed in the default model.

219. UDP-Glucuronosyltransferase (UGT) ER (lithocholic acid) (MAR12277), EC 2.4.1.17
   lithocholate + UDP-glucuronate => UDP + Lithocholic acid-3glucuronide, CDCA-3G  (endoplasmic reticulum)
   Genes: UGT2A3 or UGT2B7 or UGT2A1
   Evidence: PMID 17058234, 23756265, 25210150, 16749861, 10529008, 21995321 Closed in the default model.

220. Taurodeoxycholic acid sulfotransferase (MAR12293), EC 2.8.2.14
   PAPS + taurodeoxycholate => H+ + PAP + Taurodeoxycholic acid 3-sulfate  (cytosol)
   Genes: SULT2A1
   Evidence: PMID 16949895, 19131563, 25210150 Closed in the default model.

221. MAR10080
   ATP + CoA + alpha-muricholic acid => AMP + PPi + alpha-muricholoyl-CoA  (cytosol)
   Evidence: PMID 17404808, 19498215 Closed in the default model.

222. MAR10092
   H2O + alpha-muricholoyl-CoA => CoA + H+ + alpha-muricholic acid  (cytosol)
   Evidence: PMID 12810727, 6884990 Closed in the default model.

223. MAR10094, EC 6.2.1.7
   ATP + CoA + beta-muricholic acid => AMP + PPi + beta-muricholoyl-CoA  (cytosol)
   Evidence: PMID 12810727, 6884990 Closed in the default model.

224. MAR10095
   H2O + beta-muricholoyl-CoA => CoA + H+ + beta-muricholic acid  (cytosol)
   Evidence: PMID 12810727, 6884990 Closed in the default model.

225. MAR10097, EC 6.2.1.7
   ATP + CoA + omega-muricholic acid => AMP + PPi + omega-muricholoyl-CoA  (cytosol)
   Evidence: PMID 12810727, 6884990 Closed in the default model.

226. MAR10098
   H2O + omega-muricholoyl-CoA => CoA + H+ + omega-muricholic acid  (cytosol)
   Evidence: PMID 12810727, 6884990 Closed in the default model.

227. MAR10105, EC 6.2.1.7
   ATP + CoA + hyocholic acid => AMP + PPi + hyocholoyl-CoA  (cytosol)
   Evidence: PMID 12810727, 6884990 Closed in the default model.

228. MAR10106
   H2O + hyocholoyl-CoA => CoA + H+ + hyocholic acid  (cytosol)
   Evidence: PMID 12810727, 6884990 Closed in the default model.

229. MAR10111, EC 6.2.1.7
   ATP + CoA + dehydrocholic acid => AMP + PPi + dehydrocholoyl-CoA  (cytosol)
   Evidence: PMID 12810727, 6884990 Closed in the default model.

230. MAR10112
   H2O + dehydrocholoyl-CoA => CoA + H+ + dehydrocholic acid  (cytosol)
   Evidence: PMID 12810727, 6884990 Closed in the default model.